# Streptomycin biosynthesis - Shewanella sp. W3-18-1
KEGG pathway shw00521
Organism: Shewanella sp. W3-18-1 (Prokaryotes > Bacteria > other Gammaproteobacteria > Shewanella)
Genes are placed on KEGG's reference pathway by orthology. The organism may not use every step.
Class: Metabolism > Biosynthesis of other secondary metabolites

Streptomycin is an aminocyclitol-aminoglycoside antibiotic produced by Streptomyces griseus. Streptomycin consists of aminocyclitol (streptidine), 6-deoxyhexose (streptose), and N-methyl-L-glucosamine moieties, which are formed by independent biosynthetic pathways. All of the moieties are derived from D-glucose. The streptidine moiety is synthesized via myo-inositol, which is then oxidized at C-1 and transaminated to give scyllo-inosamine. After phosphorylation, the compound is transamidinated by arginine. The same procedure is repeated at the C-3 position. The streptose moiety is made from D-glucose via a dTDP-glucose pathway. The exact biosynthetic route for the N-methyl-L-glucosamine moiety is unknown, though the biosynthetic gene cluster have been proposed.

## dTDP-L-Rha biosynthesis, Glc-1P => dTDP-L-Rha (module M00793, complete in this genome)
1. D-Glucose 1-phosphate => dTDP-glucose. dTTP + D-Glucose 1-phosphate <=> Diphosphate + dTDP-glucose (R02328, EC 2.7.7.24). Catalysed by glucose-1-phosphate thymidylyltransferase: Sputw3181_1464.
2. dTDP-glucose => dTDP-4-oxo-6-deoxy-D-glucose. dTDP-glucose <=> dTDP-4-oxo-6-deoxy-D-glucose + H2O (R06513, EC 4.2.1.46). Catalysed by dTDP-glucose 4,6-dehydratase: Sputw3181_1463.
3. dTDP-4-oxo-6-deoxy-D-glucose <=> dTDP-4-dehydro-beta-L-rhamnose (R06514, EC 5.1.3.13). Catalysed by dTDP-4-dehydrorhamnose 3,5-epimerase: Sputw3181_1466, Sputw3181_1476.
4. dTDP-4-dehydro-beta-L-rhamnose => dTDP-L-rhamnose. dTDP-L-rhamnose + NADP+ <=> dTDP-4-dehydro-beta-L-rhamnose + NADPH + H+ (R02777, EC 1.1.1.133). Catalysed by dTDP-4-dehydrorhamnose reductase: Sputw3181_1465.

## Further reactions
- D-Glucose 1-phosphate <=> D-Glucose 6-phosphate (R08639, EC 5.4.2.2). Catalysed by phosphoglucomutase: Sputw3181_2126.
- 1D-myo-Inositol 3-phosphate => myo-Inositol. 1D-myo-Inositol 3-phosphate + H2O <=> myo-Inositol + Orthophosphate (R01187, EC 3.1.3.25). Catalysed by myo-inositol-1(or 4)-monophosphatase: Sputw3181_1858.

## Modules complete in this genome
- dTDP-L-Rha biosynthesis, Glc-1P => dTDP-L-Rha (M00793)
